Thiamine metabolism in Lactobacillus crispatus
Subsystem of Lactobacillus crispatus strain UMNLC10 (Tjmoutinho/Lactobacillus), a genome-scale metabolic model of Lactobacillus crispatus. It holds 6 reactions and 6 genes.
The model file names no subsystems; reactions are grouped by the subsystem or pathway that their identifiers have in BiGG, VMH, KEGG or MetaCyc, so a group may be only a fragment of its pathway.

1. ATP:thiamine diphosphotransferase (rxn00440_c), EC 2.7.6.2
   ATP + Thiamin <=> AMP + TPP + H+  (cytosol)
   Genes: 47770__SBML_DOTKSBML_DOT__peg_._870

2. ATP:thiamin-phosphate phosphotransferase (rxn00438_c), EC 2.7.4.16
   ATP + H+ + Thiamine phosphate <=> ADP + TPP  (cytosol)
   Genes: 47770__SBML_DOTKSBML_DOT__peg_._1581

3. Thiamin hydrolase (rxn01537_c), EC 3.5.99.2
   H2O + Thiamin => H+ + Toxopyrimidine + 4-Methyl-5--2-hydroxyethyl-thiazole  (cytosol)
   Genes: 47770__SBML_DOTKSBML_DOT__peg_._1041

4. ATP:4-amino-5-hydroxymethyl-2-methylpyrimidine 5-phosphotransferase (rxn02484_c), EC 2.7.1.49
   ATP + Toxopyrimidine <=> ADP + H+ + 4-Amino-5-phosphomethyl-2-methylpyrimidine  (cytosol)
   Genes: 47770__SBML_DOTKSBML_DOT__peg_._724

5. ATP:4-amino-2-methyl-5-phosphomethylpyrimidine phosphotransferase (rxn03108_c), EC 2.7.4.7
   ATP + H+ + 4-Amino-5-phosphomethyl-2-methylpyrimidine <=> ADP + 4-Amino-2-methyl-5-diphosphomethylpyrimidine  (cytosol)
   Genes: 47770__SBML_DOTKSBML_DOT__peg_._724

6. 1-Deoxy-D-xylulose-5-phosphate pyruvate-lyase (carboxylating) (rxn03909_c), EC 2.2.1.7
   Pyruvate + H+ + Glyceraldehyde3-phosphate => CO2 + 1-deoxy-D-xylulose5-phosphate  (cytosol)
   Genes: 47770__SBML_DOTKSBML_DOT__peg_._1189 or 47770__SBML_DOTKSBML_DOT__peg_._1424

Genes: 47770__SBML_DOTKSBML_DOT__peg_._724, 47770__SBML_DOTKSBML_DOT__peg_._870, 47770__SBML_DOTKSBML_DOT__peg_._1041, 47770__SBML_DOTKSBML_DOT__peg_._1189, 47770__SBML_DOTKSBML_DOT__peg_._1424, 47770__SBML_DOTKSBML_DOT__peg_._1581